# Cardiolipin Biosynthesis CL(20:4(5Z,8Z,11Z,14Z)/20:5(5Z,8Z,11Z,14Z,17Z)/16:0/18:4(6Z,9Z,12Z,15Z)) (SMP0337806)

Organism: Mus musculus
Category: Metabolite Pathway / Metabolic

## Description
Cardiolipin (CL) is an important component of the inner mitochondrial membrane where it constitutes about 20% of the total lipid composition. It is essential for the optimal function of numerous enzymes that are involved in mitochondrial energy metabolism (Wikipedia). Cardiolipin biosynthesis occurs mainly in the mitochondria, but there also exists an alternative synthesis route for CDP-diacylglycerol that takes place in the endoplasmic reticulum. This second route may supplement this pathway. All membrane-localized enzymes are coloured dark green in the image. First, dihydroxyacetone phosphate (or glycerone phosphate) from glycolysis is used by the cytosolic enzyme glycerol-3-phosphate dehydrogenase [NAD(+)] to synthesize sn-glycerol 3-phosphate. Second, the mitochondrial outer membrane enzyme glycerol-3-phosphate acyltransferase esterifies an acyl-group to the sn-1 position of sn-glycerol 3-phosphate to form 1-acyl-sn-glycerol 3-phosphate (lysophosphatidic acid or LPA). Third, the enzyme 1-acyl-sn-glycerol-3-phosphate acyltransferase converts LPA into phosphatidic acid (PA or 1,2-diacyl-sn-glycerol 3-phosphate) by esterifying an acyl-group to the sn-2 position of the glycerol backbone. PA is then transferred to the inner mitochondrial membrane to continue cardiolipin synthesis. Fourth, magnesium-dependent phosphatidate cytidylyltransferase catalyzes the conversion of PA into CDP-diacylglycerol. Fifth, CDP-diacylglycerol--glycerol-3-phosphate 3-phosphatidyltransferase synthesizes phosphatidylglycerophosphate (PGP). Sixth, phosphatidylglycerophosphatase and protein-tyrosine phosphatase dephosphorylates PGP to form phosphatidylglycerol (PG). Last, cardiolipin synthase catalyzes the synthesis of cardiolipin by transferring a phosphatidyl group from a second CDP-diacylglycerol to PG. It requires a divalent metal cation cofactor.

## References
PMID 3027100, PMID 3755721, PMID 3015943, PMID 1721057, PMID 16682971, PMID 16141072